Pyruvate metabolism in Actinomyces sp ICM39
Subsystem of AGORA2 Actinomyces sp ICM39, a genome-scale metabolic model of Actinomyces sp ICM39, version 2.01. It holds 14 reactions and 15 genes.

1. 2-Oxogluterate synthase, EC 1.2.4.2, 1.8.1.4, 2.3.1.61
   CO2 + NADH + Succinyl-CoA -> 2-Oxoglutarate + CoA + NAD+  (cytosol)
   Genes: HMPREF1137_RS07785 or HMPREF1137_RS07785
   MetaNetX MNXR595

2. alcohol dehydrogenase (glycerol), EC 1.1.1.1
   D-Glyceraldehyde + H+ + NADH <-> Glycerol + NAD+  (cytosol)
   Genes: HMPREF1137_RS06210
   MetaNetX MNXR68334

3. Dihydroxyacetone phosphotransferase, EC 2.7.1.121
   glycerone + Phosphoenolpyruvate -> Dihydroxyacetone phosphate + Pyruvate  (cytosol)
   Genes: HMPREF1137_RS02590 or HMPREF1137_RS02590 or HMPREF1137_RS02595 or HMPREF1137_RS02590 or HMPREF1137_RS02600
   MetaNetX MNXR1539

4. D-Lactate Dehydrogenase, EC 1.1.1.28
   D-lactate + NAD+ <-> H+ + NADH + Pyruvate  (cytosol)
   Rhea 16372; KEGG R00704; MetaNetX MNXR101037

5. pyruvate formate lyase, EC 2.3.1.54
   CoA + Pyruvate -> Acetyl-CoA + Formate  (cytosol)
   Genes: (HMPREF1137_RS04650 or HMPREF1137_RS04655) or HMPREF1137_RS04660
   MetaNetX MNXR4175

6. Acetyl-CoA:carbon-dioxide ligase (ADP-forming), EC 6.4.1.2
   Acetyl-CoA + Carboxybiotin-carboxyl-carrier protein -> Holocarboxylase (biotin covalent bound to Lys residue of apoC) + Malonyl-CoA  (cytosol)
   Genes: HMPREF1137_RS03965 and HMPREF1137_RS03965
   MetaNetX MNXR48676

7. phosphotransacetylase, EC 2.3.1.8
   Acetyl-CoA + phosphate <-> Acetyl phosphate + CoA  (cytosol)
   Genes: HMPREF1137_RS06760
   MetaNetX MNXR4502

8. acetate kinase, EC 2.7.2.1
   Acetate + ATP <-> Acetyl phosphate + ADP  (cytosol)
   Genes: HMPREF1137_RS06755
   MetaNetX MNXR390

9. pyruvate oxidase, EC 1.2.2.2
   H2O + Pyruvate + Ubiquinone-8 -> Acetate + CO2 + Ubiquinol-8  (cytosol)
   Genes: HMPREF1137_RS09050
   MetaNetX MNXR55841

10. Hydroxyacylglutathione Hydrolase, EC 3.1.2.6
   H2O + (R)-S-lactoylglutathionate(1-) -> Reduced glutathione + H+ + D-lactate  (cytosol)
   Genes: HMPREF1137_RS07045
   Rhea 25248; KEGG R01736; MetaNetX MNXR100353

11. L-Lactate dehydrogenase, irreversible
   2 Ferricytochrome c + L-lactate -> 2 Ferrocytochrome C + 2 H+ + Pyruvate  (cytosol)
   Genes: HMPREF1137_RS01000

12. L-Lactate dehydrogenase (ubiquinone), EC 1.1.2.3
   L-lactate + Ubiquinone-8 -> Pyruvate + Ubiquinol-8  (cytosol)
   Genes: HMPREF1137_RS01000
   MetaNetX MNXR55668

13. L-Lactate dehydrogenase (menaquinone), EC 1.1.2.3
   L-lactate + Menaquinone 8 -> Menaquinol 8 + Pyruvate  (cytosol)
   Genes: HMPREF1137_RS01000
   MetaNetX MNXR69304

14. Malic Enzyme (NADP), EC 1.1.1.40
   L-malate + NADP+ -> CO2 + NADPH + Pyruvate  (cytosol)
   Genes: HMPREF1137_RS00150
   Rhea 18256; KEGG R00216; MetaNetX MNXR101443

Genes: HMPREF1137_RS03965, HMPREF1137_RS06755, HMPREF1137_RS07785, HMPREF1137_RS06210, HMPREF1137_RS02590, HMPREF1137_RS02595, HMPREF1137_RS02600, HMPREF1137_RS07045, HMPREF1137_RS01000, HMPREF1137_RS00150, HMPREF1137_RS04650, HMPREF1137_RS04655, HMPREF1137_RS04660, HMPREF1137_RS09050, HMPREF1137_RS06760